A KEGG organism pathway
Organism: Streptomyces cyaneogriseus (Prokaryotes > Bacteria > Actinomycetota > Streptomyces) (part 1 of 3)
Projected from a reference pathway through KEGG orthologs, so not all of it need apply to this organism.

Reaction sequence 1
1) Pyruvate <=> (S)-2-Acetolactate. (S)-2-Acetolactate + CO2 <=> 2 Pyruvate (R00226, EC 2.2.1.6). Catalysed by acetolactate synthase I/II/III large subunit: TU94_12090, TU94_23240; acetolactate synthase I/III small subunit: TU94_23245.
2) (S)-2-Acetolactate <=> 3-Hydroxy-3-methyl-2-oxobutanoic acid (R05071, EC 1.1.1.86). Catalysed by ketol-acid reductoisomerase: TU94_23250.
3) 3-Hydroxy-3-methyl-2-oxobutanoic acid <=> (R)-2,3-Dihydroxy-3-methylbutanoate. (R)-2,3-Dihydroxy-3-methylbutanoate + NADP+ <=> 3-Hydroxy-3-methyl-2-oxobutanoic acid + NADPH + H+ (R04440, EC 1.1.1.86). Catalysed by ketol-acid reductoisomerase: TU94_23250.
- Alternative to steps 2-3: (S)-2-Acetolactate => (R)-2,3-Dihydroxy-3-methylbutanoate. (R)-2,3-Dihydroxy-3-methylbutanoate + NADP+ <=> (S)-2-Acetolactate + NADPH + H+ (R04439, EC 1.1.1.86). Catalysed by ketol-acid reductoisomerase: TU94_23250.
4) (R)-2,3-Dihydroxy-3-methylbutanoate <=> 3-Methyl-2-oxobutanoic acid. (R)-2,3-Dihydroxy-3-methylbutanoate <=> 3-Methyl-2-oxobutanoic acid + H2O (R04441, EC 4.2.1.9). Catalysed by dihydroxy-acid dehydratase: TU94_14680.
5) 3-Methyl-2-oxobutanoic acid <=> L-Valine. L-Valine + 2-Oxoglutarate <=> 3-Methyl-2-oxobutanoic acid + L-Glutamate (R01214, EC 2.6.1.42). Catalysed by branched-chain amino acid aminotransferase: TU94_06410, TU94_23320.
6) New starting compound: 2-Oxobutanoate <=> (S)-2-Aceto-2-hydroxybutanoate. Pyruvate + 2-Oxobutanoate <=> (S)-2-Aceto-2-hydroxybutanoate + CO2 (R08648, EC 2.2.1.6). Catalysed by acetolactate synthase I/II/III large subunit: TU94_12090, TU94_23240; acetolactate synthase I/III small subunit: TU94_23245.
7) (S)-2-Aceto-2-hydroxybutanoate <=> (R)-3-Hydroxy-3-methyl-2-oxopentanoate (R05069, EC 1.1.1.86). Catalysed by ketol-acid reductoisomerase: TU94_23250.
8) (R)-3-Hydroxy-3-methyl-2-oxopentanoate <=> (R)-2,3-Dihydroxy-3-methylpentanoate. (R)-2,3-Dihydroxy-3-methylpentanoate + NADP+ <=> (R)-3-Hydroxy-3-methyl-2-oxopentanoate + NADPH + H+ (R05068, EC 1.1.1.86). Catalysed by ketol-acid reductoisomerase: TU94_23250.
9) (R)-2,3-Dihydroxy-3-methylpentanoate <=> (S)-3-Methyl-2-oxopentanoic acid. (R)-2,3-Dihydroxy-3-methylpentanoate <=> (S)-3-Methyl-2-oxopentanoic acid + H2O (R05070, EC 4.2.1.9). Catalysed by dihydroxy-acid dehydratase: TU94_14680.
10) (S)-3-Methyl-2-oxopentanoic acid <=> L-Isoleucine. L-Isoleucine + 2-Oxoglutarate <=> (S)-3-Methyl-2-oxopentanoic acid + L-Glutamate (R02199, EC 2.6.1.42). Catalysed by branched-chain amino acid aminotransferase: TU94_06410, TU94_23320.

Reaction sequence 2
1) 5-Phospho-alpha-D-ribose 1-diphosphate <=> 1-(5-Phospho-D-ribosyl)-ATP. 1-(5-Phospho-D-ribosyl)-ATP + Diphosphate <=> ATP + 5-Phospho-alpha-D-ribose 1-diphosphate (R01071, EC 2.4.2.17). Catalysed by ATP phosphoribosyltransferase: TU94_05940.
2) 1-(5-Phospho-D-ribosyl)-ATP <=> Phosphoribosyl-AMP. 1-(5-Phospho-D-ribosyl)-ATP + H2O <=> Phosphoribosyl-AMP + Diphosphate (R04035, EC 3.6.1.31). Catalysed by phosphoribosyl-ATP pyrophosphohydrolase: hisE (TU94_05945).
3) Phosphoribosyl-AMP <=> 5-(5-Phospho-D-ribosylaminoformimino)-1-(5-phosphoribosyl)-imidazole-4-carboxamide. Phosphoribosyl-AMP + H2O <=> 5-(5-Phospho-D-ribosylaminoformimino)-1-(5-phosphoribosyl)-imidazole-4-carboxamide (R04037, EC 3.5.4.19). Catalysed by phosphoribosyl-AMP cyclohydrolase: TU94_08800.
4) 5-(5-Phospho-D-ribosylaminoformimino)-1-(5-phosphoribosyl)-imidazole-4-carboxamide <=> N-(5'-Phospho-D-1'-ribulosylformimino)-5-amino-1-(5''-phospho-D-ribosyl)-4-imidazolecarboxamide (R04640, EC 5.3.1.16). Catalysed by phosphoribosyl isomerase A: TU94_08820.
5) N-(5'-Phospho-D-1'-ribulosylformimino)-5-amino-1-(5''-phospho-D-ribosyl)-4-imidazolecarboxamide <=> D-erythro-1-(Imidazol-4-yl)glycerol 3-phosphate. N-(5'-Phospho-D-1'-ribulosylformimino)-5-amino-1-(5''-phospho-D-ribosyl)-4-imidazolecarboxamide + L-Glutamine <=> D-erythro-1-(Imidazol-4-yl)glycerol 3-phosphate + 1-(5'-Phosphoribosyl)-5-amino-4-imidazolecarboxamide + L-Glutamate (R04558, EC 4.3.2.10). Catalysed by imidazole glycerol-phosphate synthase subunit HisF: TU94_08810; imidazole glycerol-phosphate synthase subunit HisH: TU94_08825.
6) D-erythro-1-(Imidazol-4-yl)glycerol 3-phosphate <=> 3-(Imidazol-4-yl)-2-oxopropyl phosphate. D-erythro-1-(Imidazol-4-yl)glycerol 3-phosphate <=> 3-(Imidazol-4-yl)-2-oxopropyl phosphate + H2O (R03457, EC 4.2.1.19). Catalysed by imidazoleglycerol-phosphate dehydratase: TU94_08835.
7) 3-(Imidazol-4-yl)-2-oxopropyl phosphate <=> L-Histidinol phosphate. L-Histidinol phosphate + 2-Oxoglutarate <=> 3-(Imidazol-4-yl)-2-oxopropyl phosphate + L-Glutamate (R03243, EC 2.6.1.9). Catalysed by histidinol-phosphate aminotransferase: TU94_07895, TU94_08840, TU94_16760.
8) L-Histidinol phosphate <=> L-Histidinol. L-Histidinol phosphate + H2O <=> L-Histidinol + Orthophosphate (R03013, EC 3.1.3.15). Catalysed by histidinol-phosphatase: TU94_21690.
9) L-Histidinol <=> L-Histidinal. L-Histidinol + NAD+ <=> L-Histidinal + NADH + H+ (R03012, EC 1.1.1.23). Catalysed by histidinol dehydrogenase: TU94_08845.
10) L-Histidinal <=> L-Histidine. L-Histidinal + H2O + NAD+ <=> L-Histidine + NADH + H+ (R01163, EC 1.1.1.23). Catalysed by histidinol dehydrogenase: TU94_08845.

Reaction sequence 3
1) D-Glyceraldehyde 3-phosphate + Pyruvate <=> 1-Deoxy-D-xylulose 5-phosphate. Pyruvate + D-Glyceraldehyde 3-phosphate <=> 1-Deoxy-D-xylulose 5-phosphate + CO2 (R05636, EC 2.2.1.7). Catalysed by 1-deoxy-D-xylulose-5-phosphate synthase: TU94_25565, TU94_27420, TU94_29105.
2) 1-Deoxy-D-xylulose 5-phosphate <=> 2-C-Methyl-D-erythritol 4-phosphate. 2-C-Methyl-D-erythritol 4-phosphate + NADP+ <=> 1-Deoxy-D-xylulose 5-phosphate + NADPH + H+ (R05688, EC 1.1.1.267). Catalysed by 1-deoxy-D-xylulose-5-phosphate reductoisomerase: TU94_24020.
3) 2-C-Methyl-D-erythritol 4-phosphate <=> 4-(Cytidine 5'-diphospho)-2-C-methyl-D-erythritol. 2-C-Methyl-D-erythritol 4-phosphate + CTP <=> 4-(Cytidine 5'-diphospho)-2-C-methyl-D-erythritol + Diphosphate (R05633, EC 2.7.7.60). Catalysed by 2-C-methyl-D-erythritol 4-phosphate cytidylyltransferase: TU94_18110.
4) 4-(Cytidine 5'-diphospho)-2-C-methyl-D-erythritol <=> 2-Phospho-4-(cytidine 5'-diphospho)-2-C-methyl-D-erythritol. 4-(Cytidine 5'-diphospho)-2-C-methyl-D-erythritol + ATP <=> 2-Phospho-4-(cytidine 5'-diphospho)-2-C-methyl-D-erythritol + ADP (R05634, EC 2.7.1.148). Catalysed by 4-diphosphocytidyl-2-C-methyl-D-erythritol kinase: TU94_13790.
5) 2-Phospho-4-(cytidine 5'-diphospho)-2-C-methyl-D-erythritol <=> 2-C-Methyl-D-erythritol 2,4-cyclodiphosphate. 2-Phospho-4-(cytidine 5'-diphospho)-2-C-methyl-D-erythritol <=> 2-C-Methyl-D-erythritol 2,4-cyclodiphosphate + CMP (R05637, EC 4.6.1.12). Catalysed by 2-C-methyl-D-erythritol 2,4-cyclodiphosphate synthase: TU94_18115.
6) 2-C-Methyl-D-erythritol 2,4-cyclodiphosphate <=> 1-Hydroxy-2-methyl-2-butenyl 4-diphosphate. 2-C-Methyl-D-erythritol 2,4-cyclodiphosphate + 2 Reduced ferredoxin <=> 1-Hydroxy-2-methyl-2-butenyl 4-diphosphate + H2O + 2 Oxidized ferredoxin (R08689, EC 1.17.7.1). Catalysed by (E)-4-hydroxy-3-methylbut-2-enyl-diphosphate synthase: TU94_24030, TU94_27425. Alternatively: 1-Hydroxy-2-methyl-2-butenyl 4-diphosphate + H2O + Oxidized flavodoxin <=> 2-C-Methyl-D-erythritol 2,4-cyclodiphosphate + Reduced flavodoxin (R10859, EC 1.17.7.3). Catalysed by (E)-4-hydroxy-3-methylbut-2-enyl-diphosphate synthase: TU94_24030, TU94_27425.
7) 1-Hydroxy-2-methyl-2-butenyl 4-diphosphate <=> Isopentenyl diphosphate. 1-Hydroxy-2-methyl-2-butenyl 4-diphosphate + 2 Reduced ferredoxin + 2 H+ <=> Isopentenyl diphosphate + 2 Oxidized ferredoxin + H2O (R05884, EC 1.17.7.4). Catalysed by 4-hydroxy-3-methylbut-2-en-1-yl diphosphate reductase: TU94_21090.
8) Isopentenyl diphosphate <=> Dimethylallyl diphosphate (R01123, EC 5.3.3.2). Catalysed by isopentenyl-diphosphate Delta-isomerase: TU94_29025.

Reaction sequence 4
1) L-Glutamyl-tRNA(Glu) <=> (S)-4-Amino-5-oxopentanoate. L-Glutamyl-tRNA(Glu) + NADPH + H+ <=> (S)-4-Amino-5-oxopentanoate + tRNA(Glu) + NADP+ (R04109, EC 1.2.1.70). Catalysed by glutamyl-tRNA reductase: TU94_18640.
2) (S)-4-Amino-5-oxopentanoate <=> 5-Aminolevulinate. 5-Aminolevulinate <=> (S)-4-Amino-5-oxopentanoate (R02272, EC 5.4.3.8). Catalysed by glutamate-1-semialdehyde 2,1-aminomutase: TU94_18800.
3) 5-Aminolevulinate <=> Porphobilinogen. 2 5-Aminolevulinate <=> Porphobilinogen + 2 H2O (R00036, EC 4.2.1.24). Catalysed by porphobilinogen synthase: TU94_18700.
4) Porphobilinogen <=> Hydroxymethylbilane. 4 Porphobilinogen + H2O <=> Hydroxymethylbilane + 4 Ammonia (R00084, EC 2.5.1.61). Catalysed by hydroxymethylbilane synthase: TU94_01715, TU94_18645.
5) Hydroxymethylbilane <=> Uroporphyrinogen III. Hydroxymethylbilane <=> Uroporphyrinogen III + H2O (R03165, EC 4.2.1.75). Catalysed by uroporphyrinogen-III synthase: TU94_12880; uroporphyrinogen III methyltransferase / synthase: TU94_18650.
6) Uroporphyrinogen III <=> Precorrin 2. 2 S-Adenosyl-L-methionine + Uroporphyrinogen III <=> 2 S-Adenosyl-L-homocysteine + Precorrin 2 (R03194, EC 2.1.1.107). Catalysed by uroporphyrin-III C-methyltransferase / precorrin-2 dehydrogenase / sirohydrochlorin ferrochelatase: TU94_06470; uroporphyrinogen III methyltransferase / synthase: TU94_18650.
7) Precorrin 2 <=> Sirohydrochlorin. Precorrin 2 + NAD+ <=> Sirohydrochlorin + NADH + H+ (R03947, EC 1.3.1.76). Catalysed by uroporphyrin-III C-methyltransferase / precorrin-2 dehydrogenase / sirohydrochlorin ferrochelatase: TU94_06470.
8) Sirohydrochlorin <=> Siroheme. Siroheme + 2 H+ <=> Fe2+ + Sirohydrochlorin (R02864, EC 4.99.1.4). Catalysed by uroporphyrin-III C-methyltransferase / precorrin-2 dehydrogenase / sirohydrochlorin ferrochelatase: TU94_06470.

Reaction sequence 5 (genes listed for only part of it)
1) trans,trans-Farnesyl diphosphate <=> Pentalenene. trans,trans-Farnesyl diphosphate <=> Pentalenene + Diphosphate (R02305, EC 4.2.3.7). Catalysed by pentalenene synthase: TU94_27405.
2) Pentalenene <=> Pentalen-13-al. Pentalenene + 4 Reduced ferredoxin + 4 H+ + 2 Oxygen <=> Pentalen-13-al + 4 Oxidized ferredoxin + 3 H2O (R09814, EC 1.14.15.32). Catalysed by pentalenene oxygenase: TU94_27410.
3) Pentalen-13-al => 1-Deoxypentalenate. Reaction R11315. No gene is listed for this step.
4) 1-Deoxypentalenate <=> 1-Deoxy-11beta-hydroxypentalenate. 1-Deoxypentalenate + 2-Oxoglutarate + Oxygen <=> 1-Deoxy-11beta-hydroxypentalenate + Succinate + CO2 (R10157, EC 1.14.11.35). Catalysed by 1-deoxypentalenic acid 11beta-hydroxylase: TU94_27375.
5) 1-Deoxy-11beta-hydroxypentalenate <=> 1-Deoxy-11-oxopentalenate. 1-Deoxy-11beta-hydroxypentalenate + NAD+ <=> 1-Deoxy-11-oxopentalenate + NADH + H+ (R10156, EC 1.1.1.340). Catalysed by 1-deoxy-11beta-hydroxypentalenate dehydrogenase: TU94_27385.
6) 1-Deoxy-11-oxopentalenate <=> Pentalenolactone D. 1-Deoxy-11-oxopentalenate + NADPH + H+ + Oxygen <=> Pentalenolactone D + NADP+ + H2O (R10154, EC 1.14.13.170). Catalysed by pentalenolactone D synthase: TU94_27390.
7) Pentalenolactone D <=> Pentalenolactone F. Pentalenolactone D + 2 2-Oxoglutarate + 2 Oxygen <=> Pentalenolactone F + 2 Succinate + 2 CO2 + H2O (R10145, EC 1.14.11.36). Catalysed by pentalenolactone F synthase: TU94_27395.
8) Pentalenolactone F <=> Pentalenolactone. Pentalenolactone F + Oxygen + 2 Reduced ferredoxin + 2 H+ <=> Pentalenolactone + 2 Oxidized ferredoxin + 2 H2O (R10162, EC 1.14.19.8). Catalysed by pentalenolactone synthase: TU94_27370.

Reaction sequence 6
1) L-Aspartate <=> 4-Phospho-L-aspartate. ATP + L-Aspartate <=> ADP + 4-Phospho-L-aspartate (R00480, EC 2.7.2.4). Catalysed by aspartate kinase: TU94_15450.
2) 4-Phospho-L-aspartate <=> L-Aspartate 4-semialdehyde. L-Aspartate 4-semialdehyde + Orthophosphate + NADP+ <=> 4-Phospho-L-aspartate + NADPH + H+ (R02291, EC 1.2.1.11). Catalysed by aspartate-semialdehyde dehydrogenase: TU94_11450, TU94_15445.
3) L-Aspartate 4-semialdehyde <=> L-Homoserine. L-Homoserine + NAD+ <=> L-Aspartate 4-semialdehyde + NADH + H+ (R01773, EC 1.1.1.3). Catalysed by homoserine dehydrogenase: TU94_22345. Alternatively: L-Homoserine + NADP+ <=> L-Aspartate 4-semialdehyde + NADPH + H+ (R01775, EC 1.1.1.3). Catalysed by homoserine dehydrogenase: TU94_22345.
4) L-Homoserine <=> O-Phospho-L-homoserine. ATP + L-Homoserine <=> ADP + O-Phospho-L-homoserine (R01771, EC 2.7.1.39). Catalysed by homoserine kinase: TU94_22355.
5) O-Phospho-L-homoserine <=> L-Threonine. O-Phospho-L-homoserine + H2O <=> L-Threonine + Orthophosphate (R01466, EC 4.2.3.1). Catalysed by threonine synthase: TU94_18285, TU94_22350.

Reaction sequence 7 (genes listed for only part of it)
1) Geranylgeranyl diphosphate <=> Prephytoene diphosphate. 2 Geranylgeranyl diphosphate <=> Diphosphate + Prephytoene diphosphate (R02065, EC 2.5.1.32). Catalysed by 15-cis-phytoene synthase: TU94_01470, TU94_29075, TU94_29420.
2) Prephytoene diphosphate <=> 15-cis-Phytoene. Prephytoene diphosphate <=> Diphosphate + 15-cis-Phytoene (R04218, EC 2.5.1.32). Catalysed by 15-cis-phytoene synthase: TU94_01470, TU94_29075, TU94_29420.
3) 15-cis-Phytoene <=> 15,9'-dicis-Phytofluene. Reaction R09653. No gene is listed for this step.
4) 15,9'-dicis-Phytofluene <=> 9,15,9'-tricis-zeta-Carotene. Reaction R09654. No gene is listed for this step.
5) 9,15,9'-tricis-zeta-Carotene <=> 9,9'-dicis-zeta-Carotene. Reaction R09655. No gene is listed for this step.
6) 9,9'-dicis-zeta-Carotene <=> 7,9,9'-tricis-Neurosporene. Reaction R09656. No gene is listed for this step.
7) 7,9,9'-tricis-Neurosporene <=> 7,9,7',9'-tetracis-Lycopene. Reaction R09658. No gene is listed for this step.
8) 7,9,7',9'-tetracis-Lycopene <=> Lycopene. Reaction R07512. No gene is listed for this step.
9) From the product of step 2: 15-cis-Phytoene <=> all-trans-Phytofluene. 15-cis-Phytoene + Acceptor <=> all-trans-Phytofluene + Reduced acceptor (R09692, EC 1.3.99.28, 1.3.99.29, 1.3.99.31). Catalysed by phytoene desaturase: TU94_01475.
10) all-trans-Phytofluene <=> all-trans-zeta-Carotene. all-trans-Phytofluene + Acceptor <=> all-trans-zeta-Carotene + Reduced acceptor (R04787, EC 1.3.99.28, 1.3.99.29, 1.3.99.31). Catalysed by phytoene desaturase: TU94_01475.
11) all-trans-zeta-Carotene <=> all-trans-Neurosporene. all-trans-zeta-Carotene + Reduced acceptor + Oxygen <=> all-trans-Neurosporene + 2 H2O + Acceptor (R04798, EC 1.3.99.26, 1.3.99.28, 1.3.99.31). Catalysed by phytoene desaturase: TU94_01475.
12) all-trans-Neurosporene <=> Lycopene. all-trans-Neurosporene + Reduced acceptor + Oxygen <=> Lycopene + Acceptor + 2 H2O (R04800, EC 1.3.99.26, 1.3.99.31). Catalysed by phytoene desaturase: TU94_01475.

Reaction sequence 8
1) L-Valine <=> 3-Methyl-2-oxobutanoic acid. Reaction R01214 (TU94_06410, TU94_23320), as in step 5 of reaction sequence 1.
2) 3-Methyl-2-oxobutanoic acid <=> 2-Dehydropantoate. 5,10-Methylenetetrahydrofolate + 3-Methyl-2-oxobutanoic acid + H2O <=> Tetrahydrofolate + 2-Dehydropantoate (R01226, EC 2.1.2.11). Catalysed by 3-methyl-2-oxobutanoate hydroxymethyltransferase: TU94_09800.
3) 2-Dehydropantoate <=> (R)-Pantoate. (R)-Pantoate + NADP+ <=> 2-Dehydropantoate + NADPH + H+ (R02472, EC 1.1.1.169). Catalysed by 2-dehydropantoate 2-reductase: TU94_10140.
4) New starting compound: L-Aspartate <=> beta-Alanine. L-Aspartate <=> beta-Alanine + CO2 (R00489, EC 4.1.1.11). Catalysed by aspartate 1-decarboxylase: TU94_30210.
5) (R)-Pantoate + beta-Alanine <=> Pantothenate. ATP + (R)-Pantoate + beta-Alanine <=> AMP + Diphosphate + Pantothenate (R02473, EC 6.3.2.1). Catalysed by pantoate--beta-alanine ligase: TU94_14825.

Reaction sequence 9 (genes listed for only part of it)
1) Ammonia <=> L-Glutamine. ATP + L-Glutamate + Ammonia <=> ADP + Orthophosphate + L-Glutamine (R00253, EC 6.3.1.2). Catalysed by glutamine synthetase: TU94_04320, TU94_06725, TU94_09565, TU94_09585, TU94_09685.
2) L-Glutamine <=> Carbamoyl phosphate. 2 ATP + L-Glutamine + HCO3- + H2O <=> 2 ADP + Orthophosphate + L-Glutamate + Carbamoyl phosphate (R00575, EC 6.3.5.5). Catalysed by carbamoyl-phosphate synthase large subunit: carB (TU94_06095); carbamoyl-phosphate synthase small subunit: TU94_06100.
3) Carbamoyl phosphate <=> L-Citrulline. Carbamoyl phosphate + L-Ornithine <=> Orthophosphate + L-Citrulline (R01398, EC 2.1.3.3). Catalysed by ornithine carbamoyltransferase: TU94_25280.
4) L-Citrulline <=> N-(L-Arginino)succinate. ATP + L-Citrulline + L-Aspartate <=> AMP + Diphosphate + N-(L-Arginino)succinate (R01954, EC 6.3.4.5). Catalysed by argininosuccinate synthase: TU94_06555.
5) N-(L-Arginino)succinate <=> L-Arginine. N-(L-Arginino)succinate <=> Fumarate + L-Arginine (R01086, EC 4.3.2.1). Catalysed by argininosuccinate lyase: TU94_06550.
6) L-Arginine <=> CO2 + Ammonia. Reaction R13308. No gene is listed for this step.

Reaction sequence 10
1) 3-Methyl-2-oxobutanoic acid + Acetyl-CoA <=> alpha-Isopropylmalate. alpha-Isopropylmalate + CoA <=> Acetyl-CoA + 3-Methyl-2-oxobutanoic acid + H2O (R01213, EC 2.3.3.13). Catalysed by 2-isopropylmalate synthase: TU94_10920, TU94_23345.
2) alpha-Isopropylmalate <=> (2R,3S)-3-Isopropylmalate. alpha-Isopropylmalate <=> 2-Isopropylmaleate + H2O (R03968, EC 4.2.1.33). Catalysed by 3-isopropylmalate/(R)-2-methylmalate dehydratase large subunit: TU94_23470; 3-isopropylmalate/(R)-2-methylmalate dehydratase small subunit: TU94_23475. Then: (2R,3S)-3-Isopropylmalate <=> 2-Isopropylmaleate + H2O (R04001, EC 4.2.1.33). Catalysed by 3-isopropylmalate/(R)-2-methylmalate dehydratase large subunit: TU94_23470; 3-isopropylmalate/(R)-2-methylmalate dehydratase small subunit: TU94_23475.
3) (2R,3S)-3-Isopropylmalate => 4-Methyl-2-oxopentanoate. (2R,3S)-3-Isopropylmalate + NAD+ <=> (2S)-2-Isopropyl-3-oxosuccinate + NADH + H+ (R04426, EC 1.1.1.85). Catalysed by 3-isopropylmalate dehydrogenase: TU94_23315. Then: 4-Methyl-2-oxopentanoate + CO2 <=> (2S)-2-Isopropyl-3-oxosuccinate (R01652). Non-enzymatic.

Reaction sequence 11
1) Dimethylallyl diphosphate + Isopentenyl diphosphate <=> Geranyl diphosphate. Dimethylallyl diphosphate + Isopentenyl diphosphate <=> Diphosphate + Geranyl diphosphate (R01658, EC 2.5.1.1). Catalysed by geranylgeranyl diphosphate synthase, type I: TU94_21915, TU94_27400, TU94_29085.
2) Geranyl diphosphate + Isopentenyl diphosphate <=> trans,trans-Farnesyl diphosphate. Geranyl diphosphate + Isopentenyl diphosphate <=> Diphosphate + trans,trans-Farnesyl diphosphate (R02003, EC 2.5.1.10). Catalysed by geranylgeranyl diphosphate synthase, type I: TU94_21915, TU94_27400, TU94_29085.
3) trans,trans-Farnesyl diphosphate + Isopentenyl diphosphate <=> Geranylgeranyl diphosphate. trans,trans-Farnesyl diphosphate + Isopentenyl diphosphate <=> Diphosphate + Geranylgeranyl diphosphate (R02061, EC 2.5.1.29). Catalysed by geranylgeranyl diphosphate synthase, type I: TU94_21915, TU94_27400, TU94_29085.

Reaction sequence 12 (genes listed for only part of it)
1) L-Glutamate <=> L-Glutamyl-tRNA(Glu). tRNA(Glu) + L-Glutamate + ATP <=> L-Glutamyl-tRNA(Glu) + Diphosphate + AMP (R05578, EC 6.1.1.17). Catalysed by glutamyl-tRNA synthetase: TU94_23425.
2) L-Glutamyl-tRNA(Glu) <=> (S)-4-Amino-5-oxopentanoate. Reaction R04109 (TU94_18640), as in step 1 of reaction sequence 4.
3) (S)-4-Amino-5-oxopentanoate <=> 5-Aminolevulinate. Reaction R02272 (TU94_18800), as in step 2 of reaction sequence 4.
4) 5-Aminolevulinate <=> Porphobilinogen. Reaction R00036 (TU94_18700), as in step 3 of reaction sequence 4.
5) Porphobilinogen <=> Hydroxymethylbilane. Reaction R00084 (TU94_01715, TU94_18645), as in step 4 of reaction sequence 4.
6) Hydroxymethylbilane <=> Uroporphyrinogen III. Reaction R03165 (TU94_12880, TU94_18650), as in step 5 of reaction sequence 4.
7) Uroporphyrinogen III <=> Coproporphyrinogen III. Uroporphyrinogen III <=> Coproporphyrinogen III + 4 CO2 (R03197, EC 4.1.1.37). Catalysed by uroporphyrinogen decarboxylase: TU94_25645.
8) Coproporphyrinogen III <=> Protoporphyrinogen IX. Reaction R03220 or R06895. No gene is listed for this step.
9) Protoporphyrinogen IX <=> Protoporphyrin. Protoporphyrinogen IX + 3 Oxygen <=> Protoporphyrin + 3 Hydrogen peroxide (R03222, EC 1.3.3.4). Catalysed by protoporphyrinogen/coproporphyrinogen III oxidase: TU94_25805.
10) Protoporphyrin <=> Heme. Protoporphyrin + Fe2+ <=> Heme + 2 H+ (R00310, EC 4.98.1.1). Catalysed by protoporphyrin/coproporphyrin ferrochelatase: TU94_24840.

Reaction sequence 13 (genes listed for only part of it)
1) L-Aspartate <=> 4-Phospho-L-aspartate. Reaction R00480 (TU94_15450), as in step 1 of reaction sequence 6.
2) 4-Phospho-L-aspartate <=> L-Aspartate 4-semialdehyde. Reaction R02291 (TU94_11450, TU94_15445), as in step 2 of reaction sequence 6.
3) L-Aspartate 4-semialdehyde <=> (2S,4S)-4-Hydroxy-2,3,4,5-tetrahydrodipicolinate. L-Aspartate 4-semialdehyde + Pyruvate <=> (2S,4S)-4-Hydroxy-2,3,4,5-tetrahydrodipicolinate + H2O (R10147, EC 4.3.3.7). Catalysed by 4-hydroxy-tetrahydrodipicolinate synthase: TU94_08050, TU94_08125, TU94_24310.
4) (2S,4S)-4-Hydroxy-2,3,4,5-tetrahydrodipicolinate <=> 2,3,4,5-Tetrahydrodipicolinate. 2,3,4,5-Tetrahydrodipicolinate + NAD+ + H2O <=> (2S,4S)-4-Hydroxy-2,3,4,5-tetrahydrodipicolinate + NADH + H+ (R04198, EC 1.17.1.8). Catalysed by 4-hydroxy-tetrahydrodipicolinate reductase: TU94_24285. Alternatively: 2,3,4,5-Tetrahydrodipicolinate + NADP+ + H2O <=> (2S,4S)-4-Hydroxy-2,3,4,5-tetrahydrodipicolinate + NADPH + H+ (R04199, EC 1.17.1.8). Catalysed by 4-hydroxy-tetrahydrodipicolinate reductase: TU94_24285.
5) 2,3,4,5-Tetrahydrodipicolinate <=> LL-2,6-Diaminoheptanedioate. Reaction R07613. No gene is listed for this step.
6) LL-2,6-Diaminoheptanedioate <=> meso-2,6-Diaminoheptanedioate (R02735, EC 5.1.1.7). Catalysed by diaminopimelate epimerase: TU94_24555.
7) meso-2,6-Diaminoheptanedioate <=> L-Lysine. meso-2,6-Diaminoheptanedioate <=> L-Lysine + CO2 (R00451, EC 4.1.1.20). Catalysed by diaminopimelate decarboxylase: TU94_02630, TU94_13460, TU94_22340.

Reaction sequence 14 (genes listed for only part of it)
1) GTP <=> 2,5-Diamino-6-(5-phospho-D-ribosylamino)pyrimidin-4(3H)-one. GTP + 4 H2O <=> Formate + 2,5-Diamino-6-(5-phospho-D-ribosylamino)pyrimidin-4(3H)-one + 2 Orthophosphate (R00425, EC 3.5.4.25). Catalysed by 3,4-dihydroxy 2-butanone 4-phosphate synthase / GTP cyclohydrolase II: TU94_05955.
2) 2,5-Diamino-6-(5-phospho-D-ribosylamino)pyrimidin-4(3H)-one <=> 5-Amino-6-(5'-phosphoribosylamino)uracil. Reaction R03459. No gene is listed for this step.
3) 5-Amino-6-(5'-phosphoribosylamino)uracil <=> 5-Amino-6-(5'-phospho-D-ribitylamino)uracil. Reaction R03458. No gene is listed for this step.
4) 5-Amino-6-(5'-phospho-D-ribitylamino)uracil <=> 5-Amino-6-(1-D-ribitylamino)uracil. 5-Amino-6-(5'-phospho-D-ribitylamino)uracil + H2O <=> 5-Amino-6-(1-D-ribitylamino)uracil + Orthophosphate (R07280, EC 3.1.3.104). Catalysed by FMN hydrolase / 5-amino-6-(5-phospho-D-ribitylamino)uracil phosphatase: TU94_05355.
5) New starting compound: D-Ribulose 5-phosphate <=> L-3,4-Dihydroxybutan-2-one 4-phosphate. D-Ribulose 5-phosphate <=> L-3,4-Dihydroxybutan-2-one 4-phosphate + Formate (R07281, EC 4.1.99.12). Catalysed by 3,4-dihydroxy 2-butanone 4-phosphate synthase / GTP cyclohydrolase II: TU94_05955.
6) 5-Amino-6-(1-D-ribitylamino)uracil + L-3,4-Dihydroxybutan-2-one 4-phosphate <=> 6,7-Dimethyl-8-(D-ribityl)lumazine. 5-Amino-6-(1-D-ribitylamino)uracil + L-3,4-Dihydroxybutan-2-one 4-phosphate <=> 6,7-Dimethyl-8-(D-ribityl)lumazine + 2 H2O + Orthophosphate (R04457, EC 2.5.1.78). Catalysed by 6,7-dimethyl-8-ribityllumazine synthase: TU94_05950.
7) 6,7-Dimethyl-8-(D-ribityl)lumazine <=> Riboflavin. 2 6,7-Dimethyl-8-(D-ribityl)lumazine <=> Riboflavin + 5-Amino-6-(1-D-ribitylamino)uracil (R00066, EC 2.5.1.9). Catalysed by riboflavin synthase: TU94_05965.
8) Riboflavin <=> FMN. ATP + Riboflavin <=> ADP + FMN (R00549, EC 2.7.1.26). Catalysed by riboflavin kinase / FMN adenylyltransferase: TU94_24105.
9) FMN <=> FAD. ATP + FMN <=> Diphosphate + FAD (R00161, EC 2.7.7.2). Catalysed by riboflavin kinase / FMN adenylyltransferase: TU94_24105.

Reaction sequence 15 (genes listed for only part of it)
1) Phosphoenolpyruvate + D-Erythrose 4-phosphate <=> 2-Dehydro-3-deoxy-D-arabino-heptonate 7-phosphate. Phosphoenolpyruvate + D-Erythrose 4-phosphate + H2O <=> 2-Dehydro-3-deoxy-D-arabino-heptonate 7-phosphate + Orthophosphate (R01826, EC 2.5.1.54). Catalysed by 3-deoxy-7-phosphoheptulonate synthase: TU94_09175.
2) 2-Dehydro-3-deoxy-D-arabino-heptonate 7-phosphate <=> 3-Dehydroquinate. 2-Dehydro-3-deoxy-D-arabino-heptonate 7-phosphate <=> 3-Dehydroquinate + Orthophosphate (R03083, EC 4.2.3.4). Catalysed by 3-dehydroquinate synthase: TU94_06150.
3) 3-Dehydroquinate <=> 3-Dehydroshikimate. 3-Dehydroquinate <=> 3-Dehydroshikimate + H2O (R03084, EC 4.2.1.10). Catalysed by 3-dehydroquinate dehydratase II: TU94_08365.
4) 3-Dehydroshikimate <=> Shikimate. Reaction R02413. No gene is listed for this step.
5) Shikimate <=> Shikimate 3-phosphate. ATP + Shikimate <=> ADP + Shikimate 3-phosphate (R02412, EC 2.7.1.71). Catalysed by shikimate kinase: TU94_06155.
6) Shikimate 3-phosphate <=> 5-O-(1-Carboxyvinyl)-3-phosphoshikimate. Phosphoenolpyruvate + Shikimate 3-phosphate <=> Orthophosphate + 5-O-(1-Carboxyvinyl)-3-phosphoshikimate (R03460, EC 2.5.1.19). Catalysed by 3-phosphoshikimate 1-carboxyvinyltransferase: TU94_21715.
7) 5-O-(1-Carboxyvinyl)-3-phosphoshikimate <=> Chorismate. 5-O-(1-Carboxyvinyl)-3-phosphoshikimate <=> Chorismate + Orthophosphate (R01714, EC 4.2.3.5). Catalysed by chorismate synthase: TU94_06160.

Reaction sequence 16
1) Chorismate <=> Anthranilate. Chorismate + Ammonia <=> Anthranilate + Pyruvate + H2O (R00985, EC 4.1.3.27). Catalysed by anthranilate synthase component I: TU94_08795. Alternatively: Chorismate + L-Glutamine <=> Anthranilate + Pyruvate + L-Glutamate (R00986, EC 4.1.3.27). Catalysed by anthranilate synthase component I: TU94_08795.
2) Anthranilate <=> N-(5-Phospho-D-ribosyl)anthranilate. N-(5-Phospho-D-ribosyl)anthranilate + Diphosphate <=> Anthranilate + 5-Phospho-alpha-D-ribose 1-diphosphate (R01073, EC 2.4.2.18). Catalysed by anthranilate phosphoribosyltransferase: TU94_09325.
3) N-(5-Phospho-D-ribosyl)anthranilate <=> 1-(2-Carboxyphenylamino)-1-deoxy-D-ribulose 5-phosphate (R03509, EC 5.3.1.24). Catalysed by phosphoribosyl isomerase A: TU94_08820.
4) 1-(2-Carboxyphenylamino)-1-deoxy-D-ribulose 5-phosphate <=> Indoleglycerol phosphate. 1-(2-Carboxyphenylamino)-1-deoxy-D-ribulose 5-phosphate <=> Indoleglycerol phosphate + CO2 + H2O (R03508, EC 4.1.1.48). Catalysed by indole-3-glycerol phosphate synthase: TU94_08775.
5) Indoleglycerol phosphate <=> L-Tryptophan. L-Serine + Indoleglycerol phosphate <=> L-Tryptophan + D-Glyceraldehyde 3-phosphate + H2O (R02722, EC 4.2.1.20). Catalysed by tryptophan synthase alpha chain: TU94_08765; tryptophan synthase beta chain: TU94_08770.

Reaction sequence 17 (genes listed for only part of it)
1) Acetyl-CoA + Oxaloacetate <=> Citrate. Citrate + CoA <=> Acetyl-CoA + H2O + Oxaloacetate (R00351, EC 2.3.3.1). Catalysed by citrate synthase: TU94_11915, TU94_14530.
2) Citrate <=> cis-Aconitate. Citrate <=> cis-Aconitate + H2O (R01325, EC 4.2.1.3). Catalysed by aconitate hydratase: acnA (TU94_25500).
3) cis-Aconitate <=> Isocitrate. Isocitrate <=> cis-Aconitate + H2O (R01900, EC 4.2.1.3). Catalysed by aconitate hydratase: acnA.
4) Isocitrate <=> Glyoxylate. Reaction R00479. No gene is listed for this step.
5) Acetyl-CoA + Glyoxylate <=> (S)-Malate. (S)-Malate + CoA <=> Acetyl-CoA + H2O + Glyoxylate (R00472, EC 2.3.3.9). Catalysed by malate synthase: TU94_26855.
6) (S)-Malate <=> Oxaloacetate. (S)-Malate + NAD+ <=> Oxaloacetate + NADH + H+ (R00342, EC 1.1.1.37). Catalysed by malate dehydrogenase: TU94_20055.

Reaction sequence 18 (genes listed for only part of it)
1) D-Glucose 1-phosphate <=> ADP-glucose. ATP + D-Glucose 1-phosphate <=> Diphosphate + ADP-glucose (R00948, EC 2.7.7.27). Catalysed by glucose-1-phosphate adenylyltransferase: TU94_30240.
2) ADP-glucose <=> Amylose. Reaction R02421. No gene is listed for this step.
3) Amylose <=> Starch (R02110, EC 2.4.1.18). Catalysed by 1,4-alpha-glucan branching enzyme: TU94_01770, TU94_22885.
4) Starch <=> Maltodextrin. Starch + n H2O <=> (n+1) Maltodextrin (R11261, EC 3.2.1.68). Catalysed by isoamylase: TU94_01740, TU94_22925, TU94_26060.
5) Maltodextrin <=> 1-alpha-D-[(1->4)-alpha-D-Glucosyl](n-1)-alpha-D-glucopyranoside (R01824, EC 5.4.99.15). Catalysed by (1->4)-alpha-D-glucan 1-alpha-D-glucosylmutase: TU94_26050.
6) 1-alpha-D-[(1->4)-alpha-D-Glucosyl](n-1)-alpha-D-glucopyranoside <=> alpha,alpha-Trehalose. 1-alpha-D-[(1->4)-alpha-D-Glucosyl](n-1)-alpha-D-glucopyranoside + H2O <=> alpha,alpha-Trehalose + Maltodextrin (R11256, EC 3.2.1.141). Catalysed by maltooligosyltrehalose trehalohydrolase: TU94_26020.

Reaction sequence 19
1) Chorismate <=> Prephenate (R01715, EC 5.4.99.5). Catalysed by chorismate mutase: TU94_08690; chorismate mutase: TU94_19880; chorismate mutase: TU94_07415.
2) Prephenate <=> Phenylpyruvate. Prephenate <=> Phenylpyruvate + H2O + CO2 (R01373, EC 4.2.1.51). Catalysed by prephenate dehydratase: TU94_16840.
3) Phenylpyruvate <=> L-Phenylalanine. L-Phenylalanine + 2-Oxoglutarate <=> Phenylpyruvate + L-Glutamate (R00694, EC 2.6.1.1, 2.6.1.9). Catalysed by aspartate aminotransferase: TU94_19380; histidinol-phosphate aminotransferase: TU94_07895, TU94_08840, TU94_16760.

Reaction sequence 20 (genes listed for only part of it)
1) L-Glutamate + L-Cysteine => gamma-L-Glutamyl-L-cysteine. ATP + L-Glutamate + L-Cysteine <=> ADP + Orthophosphate + gamma-L-Glutamyl-L-cysteine (R00894, EC 6.3.2.2). Catalysed by glutamate---cysteine ligase: TU94_30480.
2) New starting compound: L-Histidine => Hercynine. L-Histidine + 3 S-Adenosyl-L-methionine + H+ <=> Hercynine + 3 S-Adenosyl-L-homocysteine (R01169, EC 2.1.1.44). Catalysed by L-histidine Nalpha-methyltransferase: TU94_30465.
3) gamma-L-Glutamyl-L-cysteine + Hercynine => gamma-L-Glutamyl-S-(hercyn-2-yl)-L-cysteine S-oxide. Hercynine + gamma-L-Glutamyl-L-cysteine + Oxygen <=> gamma-L-Glutamyl-S-(hercyn-2-yl)-L-cysteine S-oxide + H2O (R11013, EC 1.14.99.50). Catalysed by gamma-glutamyl hercynylcysteine S-oxide synthase: TU94_30475.
4) gamma-L-Glutamyl-S-(hercyn-2-yl)-L-cysteine S-oxide => S-(Hercyn-2-yl)-L-cysteine S-oxide. gamma-L-Glutamyl-S-(hercyn-2-yl)-L-cysteine S-oxide + H2O <=> S-(Hercyn-2-yl)-L-cysteine S-oxide + L-Glutamate (R11021, EC 3.5.1.118). Catalysed by gamma-glutamyl hercynylcysteine S-oxide hydrolase: TU94_30470.
5) S-(Hercyn-2-yl)-L-cysteine S-oxide => Ergothioneine. Reaction R11023. No gene is listed for this step.

Reaction sequence 21 (genes listed for only part of it)
1) Malonyl-CoA <=> 2-Hydroxy-5-methyl-1-naphthoate. Reaction R11125. No gene is listed for this step.
2) 2-Hydroxy-5-methyl-1-naphthoate <=> 2,7-Dihydroxy-5-methyl-1-naphthoate. 2-Hydroxy-5-methyl-1-naphthoate + 2 Reduced ferredoxin + 2 H+ + Oxygen <=> 2,7-Dihydroxy-5-methyl-1-naphthoate + 2 Oxidized ferredoxin + H2O (R10796, EC 1.14.15.31). Catalysed by 2-hydroxy-5-methyl-1-naphthoate 7-hydroxylase: TU94_00970, TU94_03385.

Name of this pathway: Biosynthesis of secondary metabolites - Streptomyces cyaneogriseus
KEGG pathway scw01110
Class: Pathway map
